One subsystem of 725.21 (emmamglass/Bacterial_Pathogens_GENRE_Database), a genome-scale metabolic model of Haemophilus influenzae biotype aegyptius: 11 reactions and 11 genes.
The model file names no subsystems; reactions are grouped by the subsystem or pathway that their identifiers have in BiGG, VMH, KEGG or MetaCyc, so a group may be only a fragment of its pathway.
Gene identifiers with a prefix, such as hin:HI0468, appear to be sequence matches in KEGG and can belong to other species.

1. Phosphoribosyladenosine Triphosphate:Pyrophosphate Phosphoribosyltransferase, EC 2.4.2.17
   ATP + PRPP → PPi + H+ + Phosphoribosyl-ATP  (cytosol)
   Genes: hin:HI0468

2. Phosphoribosyl-Atp Pyrophosphatase, EC 3.6.1.31
   Phosphoribosyl-ATP + H2O → Phosphoribosyl-AMP + PPi + 2 H+  (cytosol)
   Genes: hif:HIBPF_18540 or vff:VITFI_CDS0187

3. 1-(5-phospho-D-ribosyl)-AMP 1,6-hydrolase, EC 3.5.4.19
   H2O + Phosphoribosyl-AMP ⇌ phosphoribosylformiminoaicar-phosphate  (cytosol)
   Genes: hif:HIBPF_18540 or vff:VITFI_CDS0187

4. 1-(5-Phosphoribosyl)-5-[(5-Phosphoribosylamino)Methylideneamino]Imidazole-4-Carboxamide Ketol-Isomerase, EC 5.3.1.16
   phosphoribosylformiminoaicar-phosphate ⇌ phosphoribulosylformimino-AICAR-phosphate  (cytosol)
   Genes: hif:HIBPF_18560

5. GLUTAMIDOTRANS-RXN, EC 2.4.2.-, 4.1.3.-, 4.3.2.10
   L-Glutamine + phosphoribulosylformimino-AICAR-phosphate → D-erythro-imidazol-glycerol-phosphate + L-Glutamate + H+ + AICAR  (cytosol)
   Genes: hif:HIBPF_18570 or hif:HIBPF_18550

6. 5-Amino-2-oxopentanoate:2-oxoglutarate aminotransferase, EC 2.6.1.9
   imidazole acetol-phosphate + L-Glutamate ⇌ L-histidinol-phosphate + 2-Oxoglutarate  (cytosol)
   Genes: hif:HIBPF_11050 or hin:HI0470

7. HISTIDPHOS-RXN, EC 3.1.3.15
   H2O + L-histidinol-phosphate → L-Histidinol + Phosphate  (cytosol)
   Genes: hif:HIBPF_18580

8. Histidinol dehydrogenase, EC 1.1.1.23
   NAD + L-Histidinol ⇌ NADH + H+ + L-Histidinal  (cytosol)
   Genes: hif:HIBPF_18600

9. Histidinal dehydrogenase, EC 1.1.1.23
   L-Histidinal + H2O + NAD ⇌ NADH + 2 H+ + L-Histidine  (cytosol)
   Genes: hif:HIBPF_18600

10. L-Histidine Carboxy-Lyase (Histamine-Forming), EC 4.1.1.22, 4.1.1.28
   L-Histidine + H+ → Histamine + CO2  (cytosol)
   Genes: hif:HIBPF_17370

11. D-erythro-1-(Imidazol-4-yl)glycerol 3-phosphate hydro-lyase, EC 4.2.1.19
   D-erythro-imidazol-glycerol-phosphate → H2O + imidazole acetol-phosphate  (cytosol)
   Genes: hif:HIBPF_18580

Genes: hif:HIBPF_17370, hif:HIBPF_18560, hif:HIBPF_18570, hif:HIBPF_18550, hif:HIBPF_11050, hin:HI0470, hif:HIBPF_18540, vff:VITFI_CDS0187, hin:HI0468, hif:HIBPF_18580, hif:HIBPF_18600

Subsystem: Histidine metabolism